De Novo Triacylglycerol Biosynthesis TG(22:0/18:3(9Z,12Z,15Z)/20:5(5Z,8Z,11Z,14Z,17Z)) (SMP0019959, PW020834)

Organism: Homo sapiens
Category: Metabolic

Description:
A triglyceride (TG, triacylglycerol, TAG, or triacylglyceride) is an ester derived from glycerol and three fatty acids. Triglycerides are the main constituents of body fat in humans and other animals, as well as vegetable fat. They are also present in the blood to enable the bidirectional transference of adipose fat and blood glucose from the liver, and are a major component of human skin oils. (Wikipedia) De novo biosynthesis of triglycerides is also known as the phosphatidic acid pathway, and it is mainly associated with the liver and adipose tissue. All membrane-localized enzymes are coloured dark green in the image. First, dihydroxyacetone phosphate (or glycerone phosphate) from glycolysis is used by the cytosolic enzyme glycerol-3-phosphate dehydrogenase [NAD(+)] to synthesize sn-glycerol 3-phosphate. Second, the mitochondrial outer membrane enzyme glycerol-3-phosphate acyltransferase esterifies an acyl-group to the sn-1 position of sn-glycerol 3-phosphate to form 1-acyl-sn-glycerol 3-phosphate (lysophosphatidic acid or LPA). The next three steps are localized to the endoplasmic reticulum membrane. The enzyme 1-acyl-sn-glycerol-3-phosphate acyltransferase converts LPA into phosphatidic acid (1,2-diacyl-sn-glycerol 3-phosphate) by esterifying an acyl-group to the sn-2 position of the glycerol backbone. Next, magnesium-dependent phosphatidate phosphatase catalyzes the conversion of phosphatidic acid into diacylglycerol. Last, the enzyme diacylglycerol O-acyltransferase synthesizes triacylglycerol from diacylglycerol and a fatty acyl-CoA.

Reactions:
1. NADH + Dihydroxyacetone phosphate + Hydrogen Ion => NAD + Glycerol 3-phosphate; enzyme: Glycerol-3-phosphate dehydrogenase [NAD(+)], cytoplasmic (GPD1)
2. Docosanoyl-CoA + Glycerol 3-phosphate => Coenzyme A + LPA(22:0/0:0); enzyme: Glycerol-3-phosphate acyltransferase 1, mitochondrial (GPAM)
3. alpha-Linolenoyl-CoA + LPA(22:0/0:0) => Coenzyme A + PA(22:0/18:3(9Z,12Z,15Z)); enzyme: 1-acyl-sn-glycerol-3-phosphate acyltransferase alpha (AGPAT1)
4. Water + PA(22:0/18:3(9Z,12Z,15Z)) => DG(22:0/18:3(9Z,12Z,15Z)/0:0) + Phosphate; enzyme: Phosphatidate phosphatase LPIN1 (LPIN1)
5. Eicosapentaenoyl-CoA + DG(22:0/18:3(9Z,12Z,15Z)/0:0) => TG(22:0/18:3(9Z,12Z,15Z)/20:5(5Z,8Z,11Z,14Z,17Z)) + Coenzyme A; enzyme: Diacylglycerol O-acyltransferase 1 (DGAT1)

Linked pathways:
Glycolysis via Dihydroxyacetone phosphate

Proteins:
Glycerol-3-phosphate acyltransferase 1, mitochondrial (GPAM, Q9HCL2); Glycerol-3-phosphate dehydrogenase [NAD(+)], cytoplasmic (GPD1, P21695); 1-acyl-sn-glycerol-3-phosphate acyltransferase alpha (AGPAT1, Q99943); Diacylglycerol O-acyltransferase 1 (DGAT1, O75907); Phosphatidate phosphatase LPIN1 (LPIN1, Q14693)

Metabolites:
Coenzyme A; DG(22:0/18:3(9Z,12Z,15Z)/0:0); Dihydroxyacetone phosphate; Docosanoyl-CoA; Eicosapentaenoyl-CoA; Glycerol 3-phosphate; Hydrogen Ion; LPA(22:0/0:0); NAD; NADH; PA(22:0/18:3(9Z,12Z,15Z)); Phosphate; TG(22:0/18:3(9Z,12Z,15Z)/20:5(5Z,8Z,11Z,14Z,17Z)); Water; alpha-Linolenoyl-CoA

References:
PMID 18238778, PMID 21873652, PMID 16214399, PMID 8944226, PMID 24549054, PMID 7772607, PMID 14702039, PMID 17974005